# Cardiolipin Biosynthesis CL(18:0/22:6(4Z,7Z,10Z,13Z,16Z,19Z)/18:0/22:5(7Z,10Z,13Z,16Z,19Z)) (SMP0291117)

Organism: Mus musculus
Category: Metabolite Pathway / Metabolic

## Summary
Cardiolipin (CL) is an important component of the inner mitochondrial membrane where it constitutes about 20% of the total lipid composition. It is essential for the optimal function of numerous enzymes that are involved in mitochondrial energy metabolism (Wikipedia). Cardiolipin biosynthesis occurs mainly in the mitochondria, but there also exists an alternative synthesis route for CDP-diacylglycerol that takes place in the endoplasmic reticulum. This second route may supplement this pathway. All membrane-localized enzymes are coloured dark green in the image. First, dihydroxyacetone phosphate (or glycerone phosphate) from glycolysis is used by the cytosolic enzyme glycerol-3-phosphate dehydrogenase [NAD(+)] to synthesize sn-glycerol 3-phosphate. Second, the mitochondrial outer membrane enzyme glycerol-3-phosphate acyltransferase esterifies an acyl-group to the sn-1 position of sn-glycerol 3-phosphate to form 1-acyl-sn-glycerol 3-phosphate (lysophosphatidic acid or LPA). Third, the enzyme 1-acyl-sn-glycerol-3-phosphate acyltransferase converts LPA into phosphatidic acid (PA or 1,2-diacyl-sn-glycerol 3-phosphate) by esterifying an acyl-group to the sn-2 position of the glycerol backbone. PA is then transferred to the inner mitochondrial membrane to continue cardiolipin synthesis. Fourth, magnesium-dependent phosphatidate cytidylyltransferase catalyzes the conversion of PA into CDP-diacylglycerol. Fifth, CDP-diacylglycerol--glycerol-3-phosphate 3-phosphatidyltransferase synthesizes phosphatidylglycerophosphate (PGP). Sixth, phosphatidylglycerophosphatase and protein-tyrosine phosphatase dephosphorylates PGP to form phosphatidylglycerol (PG). Last, cardiolipin synthase catalyzes the synthesis of cardiolipin by transferring a phosphatidyl group from a second CDP-diacylglycerol to PG. It requires a divalent metal cation cofactor.

## Proteins
Glycerol-3-phosphate dehydrogenase [NAD(+)], cytoplasmic (Gpd1, P13707); Glycerol-3-phosphate dehydrogenase [NAD(+)], cytoplasmic (Gpd1, Q5DTS5); 1-Acyl-sn-glycerol-3-phosphate acyltransferase epsilon (Agpat5, Q9D1E8); 1-acyl-sn-glycerol-3-phosphate acyltransferase epsilon (Agpat5, Q8CGN6); Phosphatidate cytidylyltransferase 2 (Cds2, Q99L43); Phosphatidate cytidylyltransferase 2 (Cds2, Q6NSU1); CDP-diacylglycerol--glycerol-3-phosphate 3-phosphatidyltransferase, mitochondrial (Pgs1, Q8BHF7); CDP-diacylglycerol--glycerol-3-phosphate 3-phosphatidyltransferase, mitochondrial (Pgs1, Q8R4R7); Phosphatidylglycerophosphatase and protein-tyrosine phosphatase 1 (Ptpmt1, Q66GT5); Phosphatidylglycerophosphatase and protein-tyrosine phosphatase 1 (Ptpmt1, Q9D622); Glycerol-3-phosphate acyltransferase; Cardiolipin synthase

## Genes in the diagram
Gpam, Crls1

## Metabolites
CDP-DG(18:0/22:5(7Z,10Z,13Z,16Z,19Z)); CDP-DG(18:0/22:6(4Z,7Z,10Z,13Z,16Z,19Z)); Coenzyme A; Cytidine monophosphate; Cytidine triphosphate; Dihydroxyacetone phosphate; Docosahexaenoyl-CoA; Glycerol 3-phosphate; Heptadecanoyl-CoA; Hydrogen Ion; LysoPA(18:0/0:0); NAD; NADH; PA(18:0/22:6(4Z,7Z,10Z,13Z,16Z,19Z)); PG(16:0/16:0); PGP(18:0/22:6(4Z,7Z,10Z,13Z,16Z,19Z)); Phosphate; Pyrophosphate; Water

## Reactions among these elements
1. Dihydroxyacetone phosphate + NADH => Glycerol 3-phosphate + NAD; catalysed by Glycerol-3-phosphate dehydrogenase [NAD(+)], cytoplasmic (Gpd1)
2. LysoPA(18:0/0:0) + Docosahexaenoyl-CoA => PA(18:0/22:6(4Z,7Z,10Z,13Z,16Z,19Z)) + Coenzyme A; catalysed by 1-Acyl-sn-glycerol-3-phosphate acyltransferase epsilon (Agpat5)
3. Cytidine triphosphate + PA(18:0/22:6(4Z,7Z,10Z,13Z,16Z,19Z)) => Pyrophosphate + CDP-DG(18:0/22:6(4Z,7Z,10Z,13Z,16Z,19Z)); catalysed by Phosphatidate cytidylyltransferase 2 (Cds2)
4. CDP-DG(18:0/22:6(4Z,7Z,10Z,13Z,16Z,19Z)) + Glycerol 3-phosphate => PGP(18:0/22:6(4Z,7Z,10Z,13Z,16Z,19Z)) + Cytidine monophosphate; catalysed by CDP-diacylglycerol--glycerol-3-phosphate 3-phosphatidyltransferase, mitochondrial (Pgs1)

## References
PMID 3027100, PMID 3755721, PMID 3015943, PMID 1721057, PMID 16682971, PMID 16141072